iCY1106 (Fxe/biomodels): Peroxisomal trasnport
Organism: an organism or community that the file does not name
8 reactions and 2 genes.

reaction | equation | compartment | EC | gene rule | PMID
tr_malpc: (s)-Malate peroxisomal transport | H+ [peroxisome] + (s)-malate [peroxisome] <-> H+ [cytoplasm] + (s)-malate [cytoplasm] | several | - | - | -
tr_succpc: succinate peroxisomal transport | succinate [peroxisome] <-> succinate [cytoplasm] | several | - | - | -
tr_glucp: L-Aspartate peroxisomal transport | l-glutamate [peroxisome] -> l-glutamate [cytoplasm] | several | - | - | -
tr_aspcp: L-Aspartate transporter | l-aspartate [cytoplasm] -> l-aspartate [peroxisome] | several | - | - | -
tr_akgcp: 2-oxoglutarate peroxisomal transport | 2-oxoglutarate [cytoplasm] -> 2-oxoglutarate [peroxisome] | several | - | - | -
tr_coapc: coenzyme a peroxisomal transport | CoA [cytoplasm] <-> CoA [peroxisome] | several | - | - | -
tr_uratepc: urate peroxisomal transport | urate;uric acid [cytoplasm] <-> urate;uric acid [peroxisome] | several | - | (MA-101-188) or (MA-297-449) | -
tr_xancp: xanthine peroxisomal transport | xanthine [cytoplasm] <-> xanthine [peroxisome] | several | - | - | -

Genes: MA-101-188, MA-297-449